Bile acid metabolism in Rhodococcus erythropolis PR4
Subsystem of AGORA 1.03 Rhodococcus erythropolis PR4, a genome-scale metabolic model of Rhodococcus erythropolis PR4. It holds 5 reactions and 2 genes.

1. Glycochenodeoxycholate hydrolysis by bile salt hydrolase (EC 3.5.1.24)
   glycochenodeoxycholate + H2O => chenodeoxycholate + Glycine + H+  (extracellular space)
   Genes: 234621.6.peg.1677

2. Glycocholate hydrolysis by bile salt hydrolase (EC 3.5.1.24)
   glycocholate + H2O => Cholate + Glycine + H+  (extracellular space)
   Genes: 234621.6.peg.1677

3. 12-alpha hydroxysteroid dehydrogenase, NAD+ dependent, cholate specific
   Cholate [extracellular space] + NAD+ [cytosol] <=> 12-Dehydrocholate [extracellular space] + H+ [cytosol] + NADH [cytosol]
   Genes: 234621.6.peg.5734

4. Taurochenodeoxycholate hydrolysis by bile salt hydrolase (EC 3.5.1.24, EC 3.5.1.74)
   H2O + taurochenodeoxycholate => chenodeoxycholate + H+ + Taurine  (extracellular space)
   Genes: 234621.6.peg.1677

5. Taurocholate hydrolysis by bile salt hydrolase (EC 3.5.1.24)
   H2O + taurocholate => Cholate + H+ + Taurine  (extracellular space)
   Genes: 234621.6.peg.1677